One subsystem of SRR9220580.asm1 (Gibbons-Lab/2021_microbiome_course_data), a genome-scale metabolic model of an organism or community that the file does not name: 5 reactions and 12 genes.
The model file names no subsystems; reactions are grouped by the subsystem or pathway that their identifiers have in BiGG, VMH, KEGG or MetaCyc, so a group may be only a fragment of its pathway.

1. 2-dehydro-3-deoxy-phosphogluconate aldolase, EC 4.1.3.16, 4.1.3.42
   4 Hydroxy 2 oxoglutarate <-> Glyoxylate + Pyruvate  (cytosol)
   Genes: k141_306_138 or k141_718_148
   Rhea 18169, 18170; KEGG R00470; MetaNetX MNXR97219

2. Glyoxylate oxidase
   Glyoxylate + H2O + NAD+ -> 2 H+ + NADH + Oxalate  (cytosol)
   Genes: k141_26_144
   MetaNetX MNXR100304

3. Glycolate oxidase, EC 1.1.3.15
   Glycolate + O2 -> Glyoxylate + Hydrogen peroxide  (cytosol)
   Genes: k141_21_93 or (k141_21_91 and k141_21_92) or (k141_21_91 and k141_21_92 and k141_21_93)
   Rhea 25311, 25312; KEGG R00475; MetaNetX MNXR100338

4. (3R)-3-Hydroxybutanoyl-CoA hydro-lyase, EC 4.2.1.55
   (R)-3-Hydroxybutyryl-CoA <-> Crotonoyl-CoA + H2O  (cytosol)
   Genes: k141_26_146 or k141_26_152 or k141_360_112 or k141_360_113
   MetaNetX MNXR94890

5. Tartronate semialdehyde reductase (NADP)
   2-Hydroxy-3-oxopropanoate + H+ + NADPH -> (R)-Glycerate + NADP+  (cytosol)
   Genes: k141_21_235 or k141_678_148

Subsystem: Glyoxylate and dicarboxylate metabolism